Metabolic pathways - Neisseria meningitidis M04-240196 (serogroup B) (part 4 of 6)
KEGG pathway nmq01100
Organism: Neisseria meningitidis M04-240196 (serogroup B) (Prokaryotes > Bacteria > Betaproteobacteria > Neisseria)
The steps and any description are KEGG's general ones. This genome's genes are matched to them by orthology.

Riboflavin biosynthesis, plants and bacteria, GTP => riboflavin/FMN/FAD (module M00125, partly present):
Step 1: GTP <=> 2,5-Diamino-6-(5-phospho-D-ribosylamino)pyrimidin-4(3H)-one. GTP + 4 H2O <=> Formate + 2,5-Diamino-6-(5-phospho-D-ribosylamino)pyrimidin-4(3H)-one + 2 Orthophosphate (R00425, EC 3.5.4.25). Catalysed by GTP cyclohydrolase II: ribA (NMBM04240196_0948); 3,4-dihydroxy 2-butanone 4-phosphate synthase / GTP cyclohydrolase II: ribB (NMBM04240196_0945).
Step 2: 2,5-Diamino-6-(5-phospho-D-ribosylamino)pyrimidin-4(3H)-one <=> 5-Amino-6-(5'-phosphoribosylamino)uracil. 2,5-Diamino-6-(5-phospho-D-ribosylamino)pyrimidin-4(3H)-one + H2O <=> 5-Amino-6-(5'-phosphoribosylamino)uracil + Ammonia (R03459, EC 3.5.4.26). Catalysed by diaminohydroxyphosphoribosylaminopyrimidine deaminase / 5-amino-6-(5-phosphoribosylamino)uracil reductase: ribD (NMBM04240196_1759).
Step 3: 5-Amino-6-(5'-phosphoribosylamino)uracil <=> 5-Amino-6-(5'-phospho-D-ribitylamino)uracil. 5-Amino-6-(5'-phospho-D-ribitylamino)uracil + NADP+ <=> 5-Amino-6-(5'-phosphoribosylamino)uracil + NADPH + H+ (R03458, EC 1.1.1.193). Catalysed by diaminohydroxyphosphoribosylaminopyrimidine deaminase / 5-amino-6-(5-phosphoribosylamino)uracil reductase: ribD.
Step 4: 5-Amino-6-(5'-phospho-D-ribitylamino)uracil <=> 5-Amino-6-(1-D-ribitylamino)uracil. Reaction R07280. No gene is listed for this step.
Step 5: New starting compound: D-Ribulose 5-phosphate <=> L-3,4-Dihydroxybutan-2-one 4-phosphate. D-Ribulose 5-phosphate <=> L-3,4-Dihydroxybutan-2-one 4-phosphate + Formate (R07281, EC 4.1.99.12). Catalysed by 3,4-dihydroxy 2-butanone 4-phosphate synthase / GTP cyclohydrolase II: ribB.
Step 6: 5-Amino-6-(1-D-ribitylamino)uracil + L-3,4-Dihydroxybutan-2-one 4-phosphate <=> 6,7-Dimethyl-8-(D-ribityl)lumazine. 5-Amino-6-(1-D-ribitylamino)uracil + L-3,4-Dihydroxybutan-2-one 4-phosphate <=> 6,7-Dimethyl-8-(D-ribityl)lumazine + 2 H2O + Orthophosphate (R04457, EC 2.5.1.78). Catalysed by 6,7-dimethyl-8-ribityllumazine synthase: ribH (NMBM04240196_1482).
Step 7: 6,7-Dimethyl-8-(D-ribityl)lumazine <=> Riboflavin. 2 6,7-Dimethyl-8-(D-ribityl)lumazine <=> Riboflavin + 5-Amino-6-(1-D-ribitylamino)uracil (R00066, EC 2.5.1.9). Catalysed by riboflavin synthase: ribE (NMBM04240196_0956).
Step 8: Riboflavin <=> FMN. ATP + Riboflavin <=> ADP + FMN (R00549, EC 2.7.1.26). Catalysed by riboflavin kinase / FMN adenylyltransferase: ribF (NMBM04240196_1776).
Step 9: FMN <=> FAD. ATP + FMN <=> Diphosphate + FAD (R00161, EC 2.7.7.2). Catalysed by riboflavin kinase / FMN adenylyltransferase: ribF.

Methionine biosynthesis, aspartate => homoserine => methionine (module M00017, partly present):
Step 1: L-Aspartate <=> 4-Phospho-L-aspartate. Reaction R00480 (lysC), as in step 1 of module M00016.
Step 2: 4-Phospho-L-aspartate <=> L-Aspartate 4-semialdehyde. Reaction R02291 (asd), as in step 2 of module M00016.
Step 3: L-Aspartate 4-semialdehyde <=> L-Homoserine. Reaction R01773 (hom), as in step 3 of module M00018. Alternatively: Reaction R01775 (hom), as in step 3 of module M00018.
Step 4: L-Homoserine <=> O-Succinyl-L-homoserine. Succinyl-CoA + L-Homoserine <=> CoA + O-Succinyl-L-homoserine (R01777, EC 2.3.1.46). Catalysed by homoserine O-acetyltransferase/O-succinyltransferase: metX (NMBM04240196_1220).
Step 5: O-Succinyl-L-homoserine <=> L-Cystathionine. O-Succinyl-L-homoserine + L-Cysteine <=> L-Cystathionine + Succinate (R03260, EC 2.5.1.48). Catalysed by cystathionine gamma-synthase: metC (NMBM04240196_1363).
Step 6: From the product of step 3: L-Homoserine <=> O-Phospho-L-homoserine. Reaction R01771 (thrB), as in step 4 of module M00018.
Step 7: O-Phospho-L-homoserine <=> L-Cystathionine. Reaction R13363. No gene is listed for this step.
Step 8: L-Cystathionine <=> L-Homocysteine. Reaction R01286. No gene is listed for this step.
Step 9: L-Homocysteine <=> L-Methionine. 5-Methyltetrahydropteroyltri-L-glutamate + L-Homocysteine <=> Tetrahydropteroyltri-L-glutamate + L-Methionine (R04405, EC 2.1.1.14). Catalysed by 5-methyltetrahydropteroyltriglutamate--homocysteine methyltransferase: metE (NMBM04240196_1216).

C5 isoprenoid biosynthesis, non-mevalonate pathway (module M00096, partly present):
Step 1: D-Glyceraldehyde 3-phosphate + Pyruvate <=> 1-Deoxy-D-xylulose 5-phosphate. Pyruvate + D-Glyceraldehyde 3-phosphate <=> 1-Deoxy-D-xylulose 5-phosphate + CO2 (R05636, EC 2.2.1.7). Catalysed by 1-deoxy-D-xylulose-5-phosphate synthase: dxs (NMBM04240196_1805).
Step 2: 1-Deoxy-D-xylulose 5-phosphate <=> 2-C-Methyl-D-erythritol 4-phosphate. 2-C-Methyl-D-erythritol 4-phosphate + NADP+ <=> 1-Deoxy-D-xylulose 5-phosphate + NADPH + H+ (R05688, EC 1.1.1.267). Catalysed by 1-deoxy-D-xylulose-5-phosphate reductoisomerase: dxr (NMBM04240196_0191).
Step 3: 2-C-Methyl-D-erythritol 4-phosphate <=> 4-(Cytidine 5'-diphospho)-2-C-methyl-D-erythritol. 2-C-Methyl-D-erythritol 4-phosphate + CTP <=> 4-(Cytidine 5'-diphospho)-2-C-methyl-D-erythritol + Diphosphate (R05633, EC 2.7.7.60). Catalysed by 2-C-methyl-D-erythritol 4-phosphate cytidylyltransferase: ispD (NMBM04240196_0707).
Step 4: 4-(Cytidine 5'-diphospho)-2-C-methyl-D-erythritol <=> 2-Phospho-4-(cytidine 5'-diphospho)-2-C-methyl-D-erythritol. 4-(Cytidine 5'-diphospho)-2-C-methyl-D-erythritol + ATP <=> 2-Phospho-4-(cytidine 5'-diphospho)-2-C-methyl-D-erythritol + ADP (R05634, EC 2.7.1.148). Catalysed by 4-diphosphocytidyl-2-C-methyl-D-erythritol kinase: ispE (NMBM04240196_1290).
Step 5: 2-Phospho-4-(cytidine 5'-diphospho)-2-C-methyl-D-erythritol <=> 2-C-Methyl-D-erythritol 2,4-cyclodiphosphate. 2-Phospho-4-(cytidine 5'-diphospho)-2-C-methyl-D-erythritol <=> 2-C-Methyl-D-erythritol 2,4-cyclodiphosphate + CMP (R05637, EC 4.6.1.12). Catalysed by 2-C-methyl-D-erythritol 2,4-cyclodiphosphate synthase: ispF (NMBM04240196_0708).
Step 6: 2-C-Methyl-D-erythritol 2,4-cyclodiphosphate <=> 1-Hydroxy-2-methyl-2-butenyl 4-diphosphate. 2-C-Methyl-D-erythritol 2,4-cyclodiphosphate + 2 Reduced ferredoxin <=> 1-Hydroxy-2-methyl-2-butenyl 4-diphosphate + H2O + 2 Oxidized ferredoxin (R08689, EC 1.17.7.1). Catalysed by (E)-4-hydroxy-3-methylbut-2-enyl-diphosphate synthase: ispG (NMBM04240196_0892). Alternatively: 1-Hydroxy-2-methyl-2-butenyl 4-diphosphate + H2O + Oxidized flavodoxin <=> 2-C-Methyl-D-erythritol 2,4-cyclodiphosphate + Reduced flavodoxin (R10859, EC 1.17.7.3). Catalysed by (E)-4-hydroxy-3-methylbut-2-enyl-diphosphate synthase: ispG.
Step 7: 1-Hydroxy-2-methyl-2-butenyl 4-diphosphate <=> Isopentenyl diphosphate. 1-Hydroxy-2-methyl-2-butenyl 4-diphosphate + 2 Reduced ferredoxin + 2 H+ <=> Isopentenyl diphosphate + 2 Oxidized ferredoxin + H2O (R05884, EC 1.17.7.4). Catalysed by 4-hydroxy-3-methylbut-2-en-1-yl diphosphate reductase: ispH (NMBM04240196_1773).
Step 8: Isopentenyl diphosphate <=> Dimethylallyl diphosphate. Reaction R01123. No gene is listed for this step.

Reductive citrate cycle (Arnon-Buchanan cycle) (module M00173, partly present):
Step 1: Acetyl-CoA <=> Pyruvate. Reaction R01196 or R10866. No gene is listed for this step.
Step 2: Pyruvate <=> Phosphoenolpyruvate. ATP + Pyruvate + H2O <=> AMP + Phosphoenolpyruvate + Orthophosphate (R00199, EC 2.7.9.2). Catalysed by pyruvate, water dikinase: ppsA (NMBM04240196_1548).
Step 3: Phosphoenolpyruvate <=> Oxaloacetate. Orthophosphate + Oxaloacetate <=> H2O + Phosphoenolpyruvate + CO2 (R00345, EC 4.1.1.31). Catalysed by phosphoenolpyruvate carboxylase: ppc (NMBM04240196_2003).
Step 4: Oxaloacetate <=> (S)-Malate. Reaction R00342. No gene is listed for this step.
Step 5: (S)-Malate <=> Fumarate. Reaction R01082 (fumB, fumC), as in step 9 of module M00009.
Step 6: Fumarate <=> Succinate. Reaction R02164 (sdhA, sdhB, sdhC, sdhD), as in step 8 of module M00009.
Step 7: Succinate <=> Succinyl-CoA. Reaction R00405 (sucD, sucC), as in step 7 of module M00009.
Step 8: Succinyl-CoA <=> 2-Oxoglutarate. Reaction R01197. No gene is listed for this step.
Step 9: 2-Oxoglutarate <=> Isocitrate. Reaction R00267 (NMBM04240196_1240), as in step 3 of module M00009.
Step 10: Isocitrate <=> cis-Aconitate. Reaction R01900 (acnB), as in step 2 of module M00009.
Step 11: cis-Aconitate <=> Citrate. Reaction R01325 (acnB), as in step 2 of module M00009.
Step 12: Citrate <=> (3S)-Citryl-CoA. Reaction R01322. No gene is listed for this step.
Step 13: (3S)-Citryl-CoA <=> Oxaloacetate + Acetyl-CoA. Reaction R00354. No gene is listed for this step.

Ubiquinone biosynthesis, prokaryotes, chorismate (+ polyprenyl-PP) => ubiquinol (module M00117, partly present):
Step 1: Chorismate <=> 4-Hydroxybenzoate. 4-Hydroxybenzoate + Pyruvate <=> Chorismate (R01302, EC 4.1.3.40). Catalysed by chorismate lyase: ubiC (NMBM04240196_1430).
Step 2: 4-Hydroxybenzoate + all-trans-Polyprenyl diphosphate <=> 4-Hydroxy-3-polyprenylbenzoate. all-trans-Polyprenyl diphosphate + 4-Hydroxybenzoate <=> 4-Hydroxy-3-polyprenylbenzoate + Diphosphate (R05000, EC 2.5.1.39). Catalysed by 4-hydroxybenzoate polyprenyltransferase: ubiA (NMBM04240196_1429).
Step 3: 4-Hydroxy-3-polyprenylbenzoate <=> 2-Polyprenylphenol. 2-Polyprenylphenol + CO2 <=> 4-Hydroxy-3-polyprenylbenzoate (R04985, EC 4.1.1.98). Catalysed by 4-hydroxy-3-polyprenylbenzoate decarboxylase: ubiD (NMBM04240196_0537); flavin prenyltransferase: ubiX (NMBM04240196_1881).
Step 4: 2-Polyprenylphenol <=> 2-Polyprenyl-6-hydroxyphenol. Reaction R08768. No gene is listed for this step.
Step 5: 2-Polyprenyl-6-hydroxyphenol <=> 2-Polyprenyl-6-methoxyphenol. 2-Polyprenyl-6-hydroxyphenol + S-Adenosyl-L-methionine <=> 2-Polyprenyl-6-methoxyphenol + S-Adenosyl-L-homocysteine (R08769, EC 2.1.1.222). Catalysed by 2-polyprenyl-6-hydroxyphenyl methylase / 3-demethylubiquinone-9 3-methyltransferase: ubiG (NMBM04240196_1972).
Step 6: 2-Polyprenyl-6-methoxyphenol <=> 2-Methoxy-6-all-trans-polyprenyl-1,4-benzoquinol. Reaction R12658. No gene is listed for this step.
Step 7: 2-Methoxy-6-all-trans-polyprenyl-1,4-benzoquinol <=> 5-Methoxy-2-methyl-3-(all-trans-polyprenyl)benzene-1,4-diol. S-Adenosyl-L-methionine + 2-Methoxy-6-all-trans-polyprenyl-1,4-benzoquinol <=> S-Adenosyl-L-homocysteine + 5-Methoxy-2-methyl-3-(all-trans-polyprenyl)benzene-1,4-diol (R09737, EC 2.1.1.201). Catalysed by demethylmenaquinone methyltransferase / 2-methoxy-6-polyprenyl-1,4-benzoquinol methylase: ubiE (NMBM04240196_1418).
Step 8: 5-Methoxy-2-methyl-3-(all-trans-polyprenyl)benzene-1,4-diol <=> 3-Demethylubiquinol. Reaction R12067. No gene is listed for this step.
Step 9: 3-Demethylubiquinol <=> Ubiquinol. S-Adenosyl-L-methionine + 3-Demethylubiquinol <=> S-Adenosyl-L-homocysteine + Ubiquinol (R12657, EC 2.1.1.64). Catalysed by 2-polyprenyl-6-hydroxyphenyl methylase / 3-demethylubiquinone-9 3-methyltransferase: ubiG.

Thiamine biosynthesis, prokaryotes, AIR (+ DXP/glycine) => TMP/TPP (module M00895, partly present):
Step 1: Sulfur-carrier protein <=> Adenylyl-[sulfur-carrier protein]. Reaction R07459. No gene is listed for this step.
Step 2: Adenylyl-[sulfur-carrier protein] <=> Thiocarboxy-[sulfur-carrier protein]. Reaction R07461. No gene is listed for this step.
Step 3: New starting compound: Glycine <=> Iminoglycine. Glycine + Oxygen <=> Iminoglycine + Hydrogen peroxide (R07463, EC 1.4.3.19). Catalysed by glycine oxidase: NMBM04240196_2010.
Step 4: 1-Deoxy-D-xylulose 5-phosphate + Iminoglycine + Thiocarboxy-[sulfur-carrier protein] <=> 2-[(2R,5Z)-2-Carboxy-4-methylthiazol-5(2H)-ylidene]ethyl phosphate. 1-Deoxy-D-xylulose 5-phosphate + Iminoglycine + Thiocarboxy-[sulfur-carrier protein] <=> 2-[(2R,5Z)-2-Carboxy-4-methylthiazol-5(2H)-ylidene]ethyl phosphate + Sulfur-carrier protein + 2 H2O (R10247, EC 2.8.1.10). Catalysed by thiazole synthase: thiG (NMBM04240196_2013).
Step 5: 2-[(2R,5Z)-2-Carboxy-4-methylthiazol-5(2H)-ylidene]ethyl phosphate <=> 2-(2-Carboxy-4-methylthiazol-5-yl)ethyl phosphate. Reaction R09977. No gene is listed for this step.
Step 6: New starting compound: Aminoimidazole ribotide <=> 4-Amino-2-methyl-5-(phosphooxymethyl)pyrimidine. Aminoimidazole ribotide + S-Adenosyl-L-methionine <=> 4-Amino-2-methyl-5-(phosphooxymethyl)pyrimidine + 5'-Deoxyadenosine + L-Methionine + Formate + CO (R03472, EC 4.1.99.17). Catalysed by phosphomethylpyrimidine synthase: thiC (NMBM04240196_1982).
Step 7: 4-Amino-2-methyl-5-(phosphooxymethyl)pyrimidine <=> 4-Amino-5-hydroxymethyl-2-methylpyrimidine diphosphate. ATP + 4-Amino-2-methyl-5-(phosphooxymethyl)pyrimidine <=> ADP + 4-Amino-5-hydroxymethyl-2-methylpyrimidine diphosphate (R04509, EC 2.7.4.7). Catalysed by hydroxymethylpyrimidine/phosphomethylpyrimidine kinase: thiD (NMBM04240196_0608).
Step 8: 4-Amino-5-hydroxymethyl-2-methylpyrimidine diphosphate + 2-(2-Carboxy-4-methylthiazol-5-yl)ethyl phosphate <=> Thiamin monophosphate. 4-Amino-5-hydroxymethyl-2-methylpyrimidine diphosphate + 2-(2-Carboxy-4-methylthiazol-5-yl)ethyl phosphate <=> Thiamin monophosphate + Diphosphate + CO2 (R10712, EC 2.5.1.3). Catalysed by thiamine-phosphate pyrophosphorylase: thiE (NMBM04240196_2011).
Step 9: Thiamin monophosphate <=> Thiamin diphosphate. ATP + Thiamin monophosphate <=> ADP + Thiamin diphosphate (R00617, EC 2.7.4.16). Catalysed by thiamine-monophosphate kinase: thiL (NMBM04240196_0393).

Pyridoxal phosphate biosynthesis, erythrose-4P => pyridoxal-P (module M00124, partly present):
Step 1: D-Erythrose 4-phosphate <=> 4-Phospho-D-erythronate. Reaction R01825. No gene is listed for this step.
Step 2: 4-Phospho-D-erythronate <=> 2-Oxo-3-hydroxy-4-phosphobutanoate. Reaction R04210. No gene is listed for this step.
Step 3: 2-Oxo-3-hydroxy-4-phosphobutanoate <=> O-Phospho-4-hydroxy-L-threonine. O-Phospho-4-hydroxy-L-threonine + 2-Oxoglutarate <=> 2-Oxo-3-hydroxy-4-phosphobutanoate + L-Glutamate (R05085, EC 2.6.1.52). Catalysed by phosphoserine aminotransferase: serC (NMBM04240196_0596).
Step 4: O-Phospho-4-hydroxy-L-threonine <=> 2-Amino-3-oxo-4-phosphonooxybutyrate. O-Phospho-4-hydroxy-L-threonine + NAD+ <=> 2-Amino-3-oxo-4-phosphonooxybutyrate + NADH + H+ (R05681, EC 1.1.1.262). Catalysed by 4-hydroxythreonine-4-phosphate dehydrogenase: pdxA (NMBM04240196_0203).
Step 5: 2-Amino-3-oxo-4-phosphonooxybutyrate <=> 3-Amino-2-oxopropyl phosphate. 2-Amino-3-oxo-4-phosphonooxybutyrate <=> 3-Amino-2-oxopropyl phosphate + CO2 (R07406, EC 1.1.1.262). Catalysed by 4-hydroxythreonine-4-phosphate dehydrogenase: pdxA.
Step 6: 3-Amino-2-oxopropyl phosphate <=> Pyridoxine phosphate. 3-Amino-2-oxopropyl phosphate + 1-Deoxy-D-xylulose 5-phosphate <=> Pyridoxine phosphate + Orthophosphate + 2 H2O (R05838, EC 2.6.99.2). Catalysed by pyridoxine 5-phosphate synthase: pdxJ (NMBM04240196_0454).
Step 7: Pyridoxine phosphate <=> Pyridoxal phosphate. Pyridoxine phosphate + Oxygen <=> Hydrogen peroxide + Pyridoxal phosphate (R00278, EC 1.4.3.5). Catalysed by pyridoxamine 5'-phosphate oxidase: pdxH (NMBM04240196_0846).

Pantothenate biosynthesis, valine/L-aspartate => pantothenate (module M00119, partly present):
Step 1: L-Valine <=> 3-Methyl-2-oxobutanoic acid. Reaction R01214 (ilvE), as in step 5 of module M00019.
Step 2: 3-Methyl-2-oxobutanoic acid <=> 2-Dehydropantoate. 5,10-Methylenetetrahydrofolate + 3-Methyl-2-oxobutanoic acid + H2O <=> Tetrahydrofolate + 2-Dehydropantoate (R01226, EC 2.1.2.11). Catalysed by 3-methyl-2-oxobutanoate hydroxymethyltransferase: panB (NMBM04240196_1294).
Step 3: 2-Dehydropantoate <=> (R)-Pantoate. Reaction R02472. No gene is listed for this step.
Step 4: New starting compound: L-Aspartate <=> beta-Alanine. L-Aspartate <=> beta-Alanine + CO2 (R00489, EC 4.1.1.11). Catalysed by aspartate 1-decarboxylase: panD (NMBM04240196_0919).
Step 5: (R)-Pantoate + beta-Alanine <=> Pantothenate. ATP + (R)-Pantoate + beta-Alanine <=> AMP + Diphosphate + Pantothenate (R02473, EC 6.3.2.1). Catalysed by pantoate--beta-alanine ligase: panC (NMBM04240196_1293).

Adenine ribonucleotide degradation, AMP => Urate (module M00958, partly present):
Step 1: AMP <=> IMP. Reaction R00181. No gene is listed for this step.
Step 2: IMP <=> Inosine. IMP + H2O <=> Inosine + Orthophosphate (R01126, EC 3.1.3.5). Catalysed by 5'/3'-nucleotidase: surE (NMBM04240196_0728).
Step 3: From the substrate of step 1: AMP <=> Adenosine. AMP + H2O <=> Adenosine + Orthophosphate (R00183, EC 3.1.3.5). Catalysed by 5'/3'-nucleotidase: surE.
Step 4: Adenosine <=> Inosine. Adenosine + H2O <=> Inosine + Ammonia (R01560, EC 3.5.4.4). Catalysed by purine-nucleoside/S-methyl-5'-thioadenosine phosphorylase / adenosine deaminase: NMBM04240196_1461.
Step 5: Inosine <=> Hypoxanthine. Inosine + Orthophosphate <=> Hypoxanthine + alpha-D-Ribose 1-phosphate (R01863, EC 2.4.2.1). Catalysed by purine-nucleoside/S-methyl-5'-thioadenosine phosphorylase / adenosine deaminase: NMBM04240196_1461.
Step 6: Hypoxanthine <=> Xanthine. Reaction R01768 or R01769. No gene is listed for this step.
Step 7: Xanthine <=> Urate. Reaction R02103 or R02107. No gene is listed for this step.

Polyamine biosynthesis, arginine => agmatine => putrescine => spermidine (module M00133, partly present):
Step 1: L-Arginine <=> Agmatine. L-Arginine <=> Agmatine + CO2 (R00566, EC 4.1.1.19). Catalysed by arginine decarboxylase: speA (NMBM04240196_0475).
Step 2: Agmatine <=> Putrescine. Agmatine + H2O <=> Putrescine + Urea (R01157, EC 3.5.3.11). Catalysed by agmatinase: speB (NMBM04240196_0476).
Step 3: New starting compound: S-Adenosyl-L-methionine <=> S-Adenosylmethioninamine. Reaction R00178. No gene is listed for this step.
Step 4: S-Adenosylmethioninamine + Putrescine <=> Spermidine. S-Adenosylmethioninamine + Putrescine <=> 5'-Methylthioadenosine + Spermidine (R01920, EC 2.5.1.16). Catalysed by spermidine synthase: NMBM04240196_1297.

Assimilatory sulfate reduction, sulfate => H2S (module M00176, partly present):
Step 1: Sulfate <=> Adenylyl sulfate. ATP + Sulfate <=> Diphosphate + Adenylyl sulfate (R00529, EC 2.7.7.4). Catalysed by sulfate adenylyltransferase subunit 1: cysN (NMBM04240196_1010); sulfate adenylyltransferase subunit 2: cysD (NMBM04240196_1009).
Step 2: Adenylyl sulfate <=> 3'-Phosphoadenylyl sulfate. Reaction R00509. No gene is listed for this step.
Step 3: 3'-Phosphoadenylyl sulfate <=> Sulfite. Thioredoxin + 3'-Phosphoadenylyl sulfate <=> Thioredoxin disulfide + Sulfite + Adenosine 3',5'-bisphosphate (R02021, EC 1.8.4.8). Catalysed by phosphoadenosine phosphosulfate reductase: cysH (NMBM04240196_1008).
Step 4: Sulfite <=> Hydrogen sulfide. Hydrogen sulfide + 3 NADP+ + 3 H2O <=> Sulfite + 3 NADPH + 3 H+ (R00858, EC 1.8.1.2). Catalysed by sulfite reductase (NADPH) flavoprotein alpha-component: cysJ (NMBM04240196_1011); sulfite reductase (NADPH) hemoprotein beta-component: cysI (NMBM04240196_1012).

Isoleucine biosynthesis, pyruvate => 2-oxobutanoate (module M00535, partly present):
Step 1: Pyruvate <=> (R)-2-Methylmalate. Reaction R07399. No gene is listed for this step.
Step 2: (R)-2-Methylmalate <=> 2-Methylmaleate. (R)-2-Methylmalate <=> 2-Methylmaleate + H2O (R03896, EC 4.2.1.35). Catalysed by 3-isopropylmalate/(R)-2-methylmalate dehydratase large subunit: leuC; 3-isopropylmalate/(R)-2-methylmalate dehydratase small subunit: leuD.
Step 3: 2-Methylmaleate <=> D-erythro-3-Methylmalate. 2-Methylmaleate + H2O <=> D-erythro-3-Methylmalate (R03898, EC 4.2.1.35). Catalysed by 3-isopropylmalate/(R)-2-methylmalate dehydratase large subunit: leuC; 3-isopropylmalate/(R)-2-methylmalate dehydratase small subunit: leuD.
Step 4: D-erythro-3-Methylmalate <=> 2-Oxobutanoate. 2-Oxobutanoate + CO2 + NADH + H+ <=> D-erythro-3-Methylmalate + NAD+ (R00994, EC 1.1.1.85). Catalysed by 3-isopropylmalate dehydrogenase: leuB.

Cysteine biosynthesis, methionine => cysteine (module M00609, partly present):
Step 1: L-Methionine <=> S-Adenosyl-L-methionine. Orthophosphate + Diphosphate + S-Adenosyl-L-methionine <=> ATP + L-Methionine + H2O (R00177, EC 2.5.1.6). Catalysed by S-adenosylmethionine synthetase: metK (NMBM04240196_1742).
Step 2: S-Adenosyl-L-methionine <=> S-Adenosyl-L-homocysteine. Reaction R10404. No gene is listed for this step.
Step 3: S-Adenosyl-L-homocysteine <=> S-Ribosyl-L-homocysteine. S-Adenosyl-L-homocysteine + H2O <=> S-Ribosyl-L-homocysteine + Adenine (R00194, EC 3.2.2.9). Catalysed by adenosylhomocysteine nucleosidase: mtnN (NMBM04240196_1397).
Step 4: S-Ribosyl-L-homocysteine <=> L-Homocysteine. S-Ribosyl-L-homocysteine <=> (S)-4,5-Dihydroxypentane-2,3-dione + L-Homocysteine (R01291, EC 4.4.1.21). Catalysed by S-ribosylhomocysteine lyase: luxS (NMBM04240196_1918).
Step 5: L-Homocysteine <=> L-Cystathionine. Reaction R10305. No gene is listed for this step.
Step 6: L-Cystathionine <=> L-Cysteine. Reaction R01001. No gene is listed for this step.

Thiamine salvage pathway, HMP/HET => TMP (module M00899, partly present):
Step 1: 5-(2-Hydroxyethyl)-4-methylthiazole <=> 4-Methyl-5-(2-phosphooxyethyl)thiazole. Reaction R04448. No gene is listed for this step.
Step 2: New starting compound: 4-Amino-5-hydroxymethyl-2-methylpyrimidine <=> 4-Amino-2-methyl-5-(phosphooxymethyl)pyrimidine. ATP + 4-Amino-5-hydroxymethyl-2-methylpyrimidine <=> ADP + 4-Amino-2-methyl-5-(phosphooxymethyl)pyrimidine (R03471, EC 2.7.1.49). Catalysed by hydroxymethylpyrimidine/phosphomethylpyrimidine kinase: thiD.
Step 3: 4-Amino-2-methyl-5-(phosphooxymethyl)pyrimidine <=> 4-Amino-5-hydroxymethyl-2-methylpyrimidine diphosphate. Reaction R04509 (thiD), as in step 7 of module M00895.
Step 4: 4-Amino-5-hydroxymethyl-2-methylpyrimidine diphosphate + 4-Methyl-5-(2-phosphooxyethyl)thiazole <=> Thiamin monophosphate. 4-Amino-5-hydroxymethyl-2-methylpyrimidine diphosphate + 4-Methyl-5-(2-phosphooxyethyl)thiazole <=> Diphosphate + Thiamin monophosphate (R03223, EC 2.5.1.3). Catalysed by thiamine-phosphate pyrophosphorylase: thiE.

Serine biosynthesis, glycerate-3P => serine (module M00020, partly present):
Step 1: 3-Phospho-D-glycerate <=> 3-Phosphonooxypyruvate. Reaction R01513. No gene is listed for this step.
Step 2: 3-Phosphonooxypyruvate <=> O-Phospho-L-serine. O-Phospho-L-serine + 2-Oxoglutarate <=> 3-Phosphonooxypyruvate + L-Glutamate (R04173, EC 2.6.1.52). Catalysed by phosphoserine aminotransferase: serC.
Step 3: O-Phospho-L-serine <=> L-Serine. O-Phospho-L-serine + H2O <=> L-Serine + Orthophosphate (R00582, EC 3.1.3.3). Catalysed by phosphoserine phosphatase: serB (NMBM04240196_1183).

C10-C20 isoprenoid biosynthesis, bacteria (module M00364, partly present):
Step 1: Dimethylallyl diphosphate + Isopentenyl diphosphate <=> Geranyl diphosphate. Dimethylallyl diphosphate + Isopentenyl diphosphate <=> Diphosphate + Geranyl diphosphate (R01658, EC 2.5.1.1). Catalysed by farnesyl diphosphate synthase: ispA (NMBM04240196_0267).
Step 2: Geranyl diphosphate + Isopentenyl diphosphate <=> trans,trans-Farnesyl diphosphate. Geranyl diphosphate + Isopentenyl diphosphate <=> Diphosphate + trans,trans-Farnesyl diphosphate (R02003, EC 2.5.1.10). Catalysed by farnesyl diphosphate synthase: ispA.
Step 3: trans,trans-Farnesyl diphosphate + Isopentenyl diphosphate <=> Geranylgeranyl diphosphate. Reaction R02061. No gene is listed for this step.

Galactose degradation, Leloir pathway, galactose => alpha-D-glucose-1P (module M00632, partly present):
Step 1: D-Galactose <=> alpha-D-Galactose (R10619, EC 5.1.3.3). Catalysed by aldose 1-epimerase: galM (NMBM04240196_0397).
Step 2: alpha-D-Galactose <=> alpha-D-Galactose 1-phosphate. Reaction R01092. No gene is listed for this step.
Step 3: alpha-D-Galactose 1-phosphate + UDP-glucose <=> UDP-alpha-D-galactose + D-Glucose 1-phosphate. Reaction R00955. No gene is listed for this step.
Step 4: UDP-alpha-D-galactose <=> UDP-glucose. UDP-glucose <=> UDP-alpha-D-galactose (R00291, EC 5.1.3.2). Catalysed by UDP-glucose 4-epimerase: galE (NMBM04240196_0085).

Guanine ribonucleotide degradation, GMP => Urate (module M00959, partly present):
Step 1: GMP <=> Guanosine. GMP + H2O <=> Guanosine + Orthophosphate (R01227, EC 3.1.3.5). Catalysed by 5'/3'-nucleotidase: surE.
Step 2: Guanosine <=> Guanine. Guanosine + Orthophosphate <=> Guanine + alpha-D-Ribose 1-phosphate (R02147, EC 2.4.2.1). Catalysed by purine-nucleoside/S-methyl-5'-thioadenosine phosphorylase / adenosine deaminase: NMBM04240196_1461.
Step 3: Guanine <=> Xanthine. Reaction R01676. No gene is listed for this step.
Step 4: Xanthine <=> Urate. Reaction R02103 or R02107. No gene is listed for this step.

GDP-DDmanHep biosynthesis, sedoheptulose-7P => GDP-DDmanHep (module M01028, partly present):
Step 1: Sedoheptulose 7-phosphate <=> D-glycero-alpha-D-manno-Heptose 7-phosphate (R09769, EC 5.3.1.28). Catalysed by D-sedoheptulose 7-phosphate isomerase: gmhA.
Step 2: D-glycero-alpha-D-manno-Heptose 7-phosphate <=> D-glycero-alpha-D-manno-Heptose 1,7-bisphosphate. Reaction R09770. No gene is listed for this step.
Step 3: D-glycero-alpha-D-manno-Heptose 1,7-bisphosphate <=> D-glycero-alpha-D-manno-Heptose 1-phosphate. D-glycero-alpha-D-manno-Heptose 1,7-bisphosphate + H2O <=> D-glycero-alpha-D-manno-Heptose 1-phosphate + Orthophosphate (R09771, EC 3.1.3.83). Catalysed by D-glycero-D-manno-heptose 1,7-bisphosphate phosphatase: gmhB.
Step 4: D-glycero-alpha-D-manno-Heptose 1-phosphate <=> GDP-D-glycero-alpha-D-manno-heptose. Reaction R09772. No gene is listed for this step.

Further reactions:
* 3-Oxopropanoate <=> 3-Hydroxypropanoate. 3-Hydroxypropanoate + NADP+ <=> 3-Oxopropanoate + NADPH + H+ (R09289, EC 1.1.1.-). Catalysed by 3-hydroxy acid dehydrogenase / malonic semialdehyde reductase: ydfG (NMBM04240196_1236).
* 2-Hydroxymuconate <=> gamma-Oxalocrotonate (R03966, EC 5.3.2.6). Catalysed by 4-oxalocrotonate tautomerase: NMBM04240196_0735.
* 2-Hydroxy-5-methyl-cis,cis-muconate <=> 2-Oxo-5-methyl-cis-muconate (R05389, EC 5.3.2.6). Catalysed by 4-oxalocrotonate tautomerase: NMBM04240196_0735.
* 2-Oxoglutarate <=> L-Glutamate. L-Glutamate + NADP+ + H2O <=> 2-Oxoglutarate + Ammonia + NADPH + H+ (R00248, EC 1.4.1.4). Catalysed by glutamate dehydrogenase (NADP+): gdhA (NMBM04240196_0525).
* 5'-Methylthioadenosine <=> 5-Methylthio-D-ribose. 5'-Methylthioadenosine + H2O <=> Adenine + 5-Methylthio-D-ribose (R01401, EC 3.2.2.9). Catalysed by adenosylhomocysteine nucleosidase: mtnN.
* 5'-Methylthioadenosine <=> S-Methyl-5-thio-D-ribose 1-phosphate. 5'-Methylthioadenosine + Orthophosphate <=> Adenine + S-Methyl-5-thio-D-ribose 1-phosphate (R01402, EC 2.4.2.28). Catalysed by purine-nucleoside/S-methyl-5'-thioadenosine phosphorylase / adenosine deaminase: NMBM04240196_1461.
* 4-Methylthio-2-oxobutanoic acid <=> L-Methionine. 4-Methylthio-2-oxobutanoic acid + L-Glutamate <=> L-Methionine + 2-Oxoglutarate (R07396, EC 2.6.1.57). Catalysed by aromatic-amino-acid transaminase: tyrB.
* Geranylgeranyl diphosphate <=> Prephytoene diphosphate. 2 Geranylgeranyl diphosphate <=> Diphosphate + Prephytoene diphosphate (R02065, EC 2.5.1.32). Catalysed by 15-cis-phytoene synthase: NMBM04240196_1031.
* Prephytoene diphosphate <=> 15-cis-Phytoene. Prephytoene diphosphate <=> Diphosphate + 15-cis-Phytoene (R04218, EC 2.5.1.32). Catalysed by 15-cis-phytoene synthase: NMBM04240196_1031.
* trans-Anhydromevalonate 5-phosphate <=> Isopentenyl phosphate. trans-Anhydromevalonate 5-phosphate <=> Isopentenyl phosphate + CO2 (R12895, EC 4.1.1.126). Catalysed by flavin prenyltransferase: ubiX.
* 5-Oxopentanoate <=> Glutarate. 5-Oxopentanoate + NAD+ + H2O <=> Glutarate + NADH + H+ (R02401, EC 1.2.1.20). Catalysed by succinate-semialdehyde dehydrogenase / glutarate-semialdehyde dehydrogenase: NMBM04240196_0725.
* Hydroxypyruvate <=> D-Glycerate. D-Glycerate + NAD+ <=> Hydroxypyruvate + NADH + H+ (R01388, EC 1.1.1.29). Catalysed by glycerate dehydrogenase: hprA (NMBM04240196_0025).
* D-Glycerate <=> 2-Phospho-D-glycerate. D-Glycerate + ATP <=> 2-Phospho-D-glycerate + ADP (R08572, EC 2.7.1.165). Catalysed by glycerate 2-kinase: glxK (NMBM04240196_0932).
* 2-Phosphoglycolate <=> Glycolate. 2-Phosphoglycolate + H2O <=> Glycolate + Orthophosphate (R01334, EC 3.1.3.18). Catalysed by phosphoglycolate phosphatase: gph (NMBM04240196_0732), NMBM04240196_1772.
* Demethylmenaquinol <=> Menaquinol. Demethylmenaquinol + S-Adenosyl-L-methionine <=> Menaquinol + S-Adenosyl-L-homocysteine (R09736, EC 2.1.1.163). Catalysed by demethylmenaquinone methyltransferase / 2-methoxy-6-polyprenyl-1,4-benzoquinol methylase: ubiE.
